One subsystem of AGORA2 Helicobacter pylori HLJHP271, a genome-scale metabolic model of Helicobacter pylori HLJHP271, version 2.01: 3 reactions and 4 genes.
Reactions are grouped by the subsystem they have in other AGORA2 strains.

1. Aminobutyraldehyde Dehydrogenase, EC 1.2.1.-, 1.2.1.19, 1.2.1.3
   4-Aminobutanal + H2O + NAD+ -> 4-Aminobutanoate + 2 H+ + NADH  (cytoplasm)
   Genes: B443_RS0107235 or WP_017283294.1
   Rhea 19108; KEGG R02549; MetaNetX MNXR95191

2. Aspartate 1-Decarboxylase, EC 4.1.1.11, 4.1.1.15
   L-aspartate + H+ -> beta-alanine + CO2  (cytoplasm)
   Genes: 1214222.3.1602.peg
   Rhea 19500; KEGG R00489; MetaNetX MNXR96077

3. beta-Alanyl-N(pai)-methyl-L-histidine hydrolase
   Anserine + H2O <-> 3-Methylhistidine + beta-alanine  (cytoplasm)
   Genes: B443_RS0102890

Subsystem: Beta-alanine metabolism